Tetrahydrobiopterin metabolism in Klebsiella pneumoniae subsp pneumoniae 12 3578
Subsystem of AGORA2 Klebsiella pneumoniae subsp pneumoniae 12 3578, a genome-scale metabolic model of Klebsiella pneumoniae subsp pneumoniae 12 3578, version 2.01. It holds 3 reactions and 2 genes.
Reactions are grouped by the subsystem they have in other AGORA2 strains.

1. 6, 7-Dihydropteridine Reductase, EC 1.5.1.34
   6,7-dihydrobiopterin + H+ + NADH -> NAD+ + 5,6,7,8-tetrahydrobiopterin  (cytoplasm)
   Genes: J175_RS0103830
   MetaNetX MNXR97436

2. GTP Cyclohydrolase I, EC 3.5.4.16
   GTP + H2O -> 7,8-dihydroneopterin 3-triphosphate(4-) + Formate + H+  (cytoplasm)
   Genes: 1306950.3.1315_1.peg
   Rhea 17476; KEGG R00424; MetaNetX MNXR100453

3. NADPH:6, 7-Dihydropteridine Oxidoreductase Ec:1.5.1.34
   6,7-dihydrobiopterin + H+ + NADPH -> NADP+ + 5,6,7,8-tetrahydrobiopterin  (cytoplasm)
   Genes: J175_RS0103830
   MetaNetX MNXR105334

Genes: J175_RS0103830, 1306950.3.1315_1.peg